L-ascorbate biosynthesis I (L-galactose pathway) in an organism or community that the file does not name
Subsystem of Model Exported from COBRA Toolbox (duartetorreserick/Genome-scale_metabolic_reconstruction), a genome-scale metabolic model of an organism or community that the file does not name. It holds 4 reactions and 13 genes.
The model file names no subsystems; reactions are grouped by the subsystem or pathway that their identifiers have in BiGG, VMH, KEGG or MetaCyc, so a group may be only a fragment of its pathway.

- phosphate + GDP-beta-L-galactose => H+ + beta-L-galactose 1-phosphate + GDP in the cytosol. GDP-L-galactose phosphorylase (EC 2.7.7.69), encoded by G_PHVUL.008G269600 [PHVUL.008G269600] or G_PHVUL.006G046700 [PHVUL.006G046700].
- H2O + beta-L-galactose 1-phosphate => phosphate + L-galactopyranose in the cytosol. RXNQT-4142 (EC 3.1.3.93), encoded by G_PHVUL.003G084500 [PHVUL.003G084500] or G_PHVUL.009G005100 [PHVUL.009G005100] or G_PHVUL.006G142400 [PHVUL.006G142400] or G_PHVUL.002G004200 [PHVUL.002G004200] or G_PHVUL.002G004300 [PHVUL.002G004300] or G_PHVUL.001G078300 [PHVUL.001G078300] or G_PHVUL.009G221900 [PHVUL.009G221900] or G_PHVUL.009G169900 [PHVUL.009G169900] or G_PHVUL.003G126200 [PHVUL.003G126200].
- NAD+ + L-galactopyranose => H+ + L-galactono-1,4-lactone + NADH in the cytosol. rxn07490 (EC 1.1.1.316), encoded by G_PHVUL.002G216600 [PHVUL.002G216600].
- L-galactono-1,4-lactone + 2 an oxidized c-type cytochrome => 3 H+ + 2 a reduced c-type cytochrome + L-ascorbate in the cytosol. GLDHase (EC 1.3.2.3), encoded by G_PHVUL.007G247900 [PHVUL.007G247900].